Organism: Vibrio cholerae
Category: Metabolite Pathway / Metabolic
Propagated by homology from SMP0001059

## Summary
Phospholipids are membrane components in E. coli. The major phospholipids of E. coli are phosphatidylethanolamine, phosphatidylglycerol, and cardiolipin. All phospholipids contain sn-glycerol-3-phosphate esterified with fatty acids at the sn-1 and sn-2 positions. The reaction starts from a glycerone phosphate (dihydroxyacetone phosphate) produced in glycolysis. The glycerone phosphate is transformed into an sn-glycerol 3-phosphate (glycerol 3 phosphate) by NADPH-driven glycerol-3-phosphate dehydrogenase. sn-Glycerol 3-phosphate is transformed to a 1-acyl-sn-glycerol 3-phosphate (lysophosphatidic acid). This can be achieved by an sn-glycerol-3-phosphate acyltransferase that interacts either with a long-chain acyl-CoA or with an acyl-[acp]. The 1-acyl-sn-glycerol 3-phosphate is transformed into a 1,2-diacyl-sn-glycerol 3-phosphate (phosphatidic acid) through a 1-acylglycerol-3-phosphate O-acyltransferase. This compound is then converted into a CPD-diacylglycerol through a CTP phosphatidate cytididyltransferase. CPD-diacylglycerol can be transformed either into an L-1-phosphatidylserine or an L-1-phosphatidylglycerol-phosphate through a phosphatidylserine synthase or a phosphatidylglycerophosphate synthase, respectively. The L-1-phosphatidylserine transforms into L-1-phosphatidylethanolamine through a phosphatidylserine decarboxylase. On the other hand, L-1-phosphatidylglycerol-phosphate gets transformed into an L-1-phosphatidyl-glycerol through a phosphatidylglycerophosphatase. These 2 products combine to produce a cardiolipin and an ethanolamine. The L-1 phosphatidyl-glycerol can also interact with cardiolipin synthase resulting in a glycerol and a cardiolipin.

## Reactions among these elements
1. acyl-[acp]  + Glycerol 3-phosphate => a holo-[acyl-carrier protein] + LysoPA(14:0/0:0); catalysed by glycerol-3-phosphate acyltransferase
2. LysoPA(14:0/0:0) + Palmitoleyl-CoA => Coenzyme A + PA(14:0/16:1(9Z)); catalysed by 1-Acyl-sn-glycerol-3-phosphate acyltransferase
3. PA(14:0/16:1(9Z)) + Hydrogen Ion + Cytidine triphosphate => Pyrophosphate + CDP-DG(14:0/16:1(9Z)); catalysed by Phosphatidate cytidylyltransferase
4. Tetradecanoyl-CoA  + Glycerol 3-phosphate => Coenzyme A + LysoPA(14:0/0:0); catalysed by Glycerol-3-phosphate acyltransferase, glycerol-3-phosphate acyltransferase

## Proteins
Glycerol-3-phosphate dehydrogenase [NAD(P)+]; Glycerol-3-phosphate acyltransferase; 1-acyl-sn-glycerol-3-phosphate acyltransferase; Phosphatidate cytidylyltransferase; CDP-diacylglycerol--serine O-phosphatidyltransferase; Phosphatidylserine decarboxylase proenzyme; CDP-diacylglycerol--glycerol-3-phosphate 3-phosphatidyltransferase; Phosphatidylglycerophosphatase A; Cardiolipin synthase A; Pyruvate dehydrogenase

## Genes in the diagram
gpsA, plsB, F0H40_11970, FXE67_12295, pssA, psd, pgsA, FXE67_08510, pgpA, KIN13_23170, cls

## Metabolites
acyl-[acp] ; a holo-[acyl-carrier protein]; Carbon dioxide; CDP-DG(14:0/16:1(9Z)); CDP-DG(19:0cycw7/14:0); CL(14:0/16:1(9Z)/19:0cycw7/14:0); Coenzyme A; Cytidine monophosphate; Cytidine triphosphate; Dihydroxyacetone phosphate; diphosphate; Ethanolamine; Glycerol; Glycerol 3-phosphate; Hydrogen Ion; L-Serine; LysoPA(14:0/0:0); NADP; NADPH; PA(14:0/16:1(9Z)); Palmitoleyl-CoA; PE(14:0/16:1(9Z)); PG(14:0/16:1(9Z)); PG(19:0cycw7/14:0); PGP(19:0cycw7/14:0); Phosphate; Protein; PS(14:0/16:1(9Z)); Pyrophosphate; Tetradecanoyl-CoA ; Water

Pathway: Phospholipid Biosynthesis CL(14:0/16:1(9Z)/19:0cycw7/14:0) (SMP0647240)